One subsystem of A_odontolyticus (behzadk/ParaGEM), a genome-scale metabolic model of an organism or community that the file does not name: 5 reactions and 5 genes.
The model file names no subsystems; reactions are grouped by the subsystem or pathway that their identifiers have in BiGG, VMH, KEGG or MetaCyc, so a group may be only a fragment of its pathway.

reaction | equation | compartment | EC | gene rule | PMID
Acetate kinase | Acetate + ATP ⇌ Acetyl phosphate + ADP | cytosol | 2.7.2.15 | EDN79821_1 or EDN80889_1 | -
Phosphotransacetylase | Acetyl-CoA + Phosphate ⇌ Acetyl phosphate + CoA | cytosol | 2.3.1.8 | EDN79820_1 | -
Aldose reductase (acetol) | Acetol + H+ + NADPH → (S)-Propane-1,2-diol + NADP+ | cytosol | - | - | -
Pyruvate formate lyase | CoA + Pyruvate → Acetyl-CoA + Formate | cytosol | 2.3.1.54 | EDN81337_1 or (EDN81337_1 and EDN81339_1) | -
Pyruvate Oxidase (2) | H+ + H2O + 1.5 O2 + Phosphate + Pyruvate → Acetyl phosphate + CO2 + 2 Hydrogen peroxide | cytosol | - | - | -

Subsystem: Pyruvate metabolism